Reactions with no subsystem in an organism or community that the file does not name (part 50 of 79)
Subsystem of Universal-model-MNXref-balanced (pwendering/COMMIT), a genome-scale metabolic model of an organism or community that the file does not name. It holds 21233 reactions.

- 4,15-diacetylnivalenol + H2O <-> H(+) + 4-acetylnivalenol + acetate in the cytosol. MNXR120619_c, no gene assigned.
- N-acetylphosphinothricyl-L-alanyl-L-leucine + H2O <-> acetate + phosalacine in the cytosol. MNXR120738_c, no gene assigned.
- H(+) + acetate + ethanol <-> H2O + ethyl acetate in the cytosol. MNXR121010_c, no gene assigned.
- H(+) + NADH + butan-2-one + O2 <-> H2O + NAD(+) + ethyl acetate in the cytosol. MNXR121009_c, no gene assigned.
- 2 H(+) + NADH + 3,6-anhydro-L-galactonate <-> H2O + 3,6-anhydro-alpha-L-galactopyranose + NAD(+) in the cytosol. MNXR114175_c, no gene assigned.
- agarotriose + 3,6-anhydro-alpha-L-galactopyranose <-> H2O + neoagarotetraose in the cytosol. MNXR117547_c, no gene assigned.
- agarose + H2O <-> 3,6-anhydro-alpha-L-galactopyranosyl-(1->3)-D-galactose + neoagarotetraose in the cytosol. MNXR131182_c, no gene assigned.
- 2 3,6-anhydro-alpha-L-galactopyranosyl-(1->3)-D-galactose <-> H2O + neoagarotetraose in the cytosol. MNXR131183_c, no gene assigned.
- agaropentaose + 3,6-anhydro-alpha-L-galactopyranose <-> H2O + neoagarohexaose in the cytosol. MNXR117549_c, no gene assigned.
- 3,6-anhydro-L-galactofuranose <-> 3,6-anhydro-alpha-L-galactopyranose in the cytosol. MNXR119769_c, no gene assigned.
- (2R)-2,3-dihydroxy-3-methylbutanoate + NAD(+) <-> H(+) + NADH + (2S)-2-acetolactate in the cytosol. MNXR114227_c, no gene assigned.
- L-dihydroanticapsin + NAD(+) <-> H(+) + NADH + L-anticapsin in the cytosol. MNXR114228_c, no gene assigned.
- H(+) + NADH + 5-oxopentanoate <-> 5-hydroxypentanoate + NAD(+) in the cytosol. MNXR114286_c, no gene assigned.
- H(+) + NADH + cholesterol + O2 <-> 2 H2O + cholesta-5,7-dien-3beta-ol + NAD(+) in the cytosol. MNXR114311_c, no gene assigned.
- H(+) + cholesterol + O2 + NADPH <-> 2 H2O + NADP(+) + cholesta-5,7-dien-3beta-ol in the cytosol. MNXR114312_c, no gene assigned.
- erythrodiol + H2O + NADP(+) <-> H(+) + beta-amyrin + O2 + NADPH in the cytosol. MNXR114232_c, no gene assigned.
- beta-amyrin <-> (S)-2,3-epoxysqualene in the cytosol. MNXR110274_c, no gene assigned.
- (S)-2,3-epoxysqualene <-> lupeol in the cytosol. MNXR110271_c, no gene assigned.
- H(+) + O2 + lupeol + NADPH <-> H2O + betulin + NADP(+) in the cytosol. MNXR118124_c, no gene assigned.
- H(+) + O2 + betulin + NADPH <-> 2 H2O + NADP(+) + betulinic aldehyde in the cytosol. MNXR118125_c, no gene assigned.
- H(+) + erythrodiol + O2 + NADPH <-> 2 H2O + NADP(+) + oleanolic aldehyde in the cytosol. MNXR114233_c, no gene assigned.
- H2O + oleanolate + NADP(+) <-> O2 + NADPH + oleanolic aldehyde in the cytosol. MNXR114234_c, no gene assigned.
- 2 H(+) + beta-amyrin + 3 O2 + 3 NADPH <-> 4 H2O + oleanolate + 3 NADP(+) in the cytosol. MNXR114235_c, no gene assigned.
- H(+) + UDP + oleanolic acid 3-O-beta-D-glucosiduronic acid <-> oleanolate + UDP-alpha-D-glucuronate in the cytosol. MNXR122574_c, no gene assigned.
- soyasapogenol B + UDP-alpha-D-glucuronate <-> H(+) + UDP + soyasapogenol B 3-O-beta-D-glucuronate in the cytosol. MNXR113051_c, no gene assigned.
- H(+) + UDP + soyasaponin III <-> soyasapogenol B 3-O-beta-D-glucuronate + UDP-alpha-D-galactose in the cytosol. MNXR113161_c, no gene assigned.
- kaempferol + UDP-alpha-D-galactose <-> H(+) + UDP + kaempferol 3-O-beta-D-galactoside in the cytosol. MNXR110553_c, no gene assigned.
- luteolin + UDP-alpha-D-galactose <-> H(+) + UDP + kaempferol 3-O-beta-D-galactoside in the cytosol. MNXR134748_c, no gene assigned.
- H(+) + kaempferol 3-O-beta-D-glucosylgalactoside + UDP <-> kaempferol 3-O-beta-D-galactoside + UDP-D-glucose in the cytosol. MNXR143644_c, no gene assigned.
- H(+) + UDP + naringenin 7-O-beta-D-glucoside <-> (S)-naringenin + UDP-D-glucose in the cytosol. MNXR143493_c, no gene assigned.
- 2-hydroxynaringenin + H2O + NADP(+) <-> H(+) + O2 + (S)-naringenin + NADPH in the cytosol. MNXR118506_c, no gene assigned.
- 2 H2O + NADP(+) + apigenin <-> O2 + (S)-naringenin + NADPH in the cytosol. MNXR121988_c, no gene assigned.
- beta-D-glucose + (S)-naringenin <-> H2O + naringenin 7-O-beta-D-glucoside in the cytosol. MNXR131250_c, no gene assigned.
- H(+) + UDP + naringin <-> naringenin 7-O-beta-D-glucoside + UDP-beta-L-rhamnose in the cytosol. MNXR121771_c, no gene assigned.
- H(+) + UDP + narirutin <-> naringenin 7-O-beta-D-glucoside + UDP-beta-L-rhamnose in the cytosol. MNXR122013_c, no gene assigned.
- H(+) + UDP-4-dehydro-beta-L-rhamnose + NADPH <-> NADP(+) + UDP-beta-L-rhamnose in the cytosol. MNXR116498_c, no gene assigned.
- 2 H(+) + tetracenomycin B2 + 2 O2 + 2 NADPH <-> H2O + 2 NADP(+) + 8-demethyltetracenomycin C in the cytosol. MNXR114261_c, no gene assigned.
- 5-oxopentanoate + H2O + NADP(+) <-> 2 H(+) + glutarate + NADPH in the cytosol. MNXR114287_c, no gene assigned.
- glutarate + (7R)-7-aminocephalosporanate <-> H2O + (7R)-7-(4-carboxybutanamido)cephalosporanate in the cytosol. MNXR111051_c, no gene assigned.
- CO2 + H2O + (7R)-7-(4-carboxybutanamido)cephalosporanate <-> H2O2 + (7R)-7-(5-carboxy-5-oxopentanamido)deacetylcephalosporanate in the cytosol. MNXR111050_c, no gene assigned.
- H(+) + glutarate + CoA <-> H2O + glutaryl-CoA in the cytosol. MNXR127596_c, no gene assigned.
- H(+) + FAD + glutaryl-CoA <-> FADH2 + (E)-glutaconyl-CoA in the cytosol. MNXR126051_c, no gene assigned.
- CO2 + (2E)-butenoyl-CoA <-> H(+) + (E)-glutaconyl-CoA in the cytosol. MNXR107899_c, no gene assigned.
- H2O + (E)-glutaconyl-CoA <-> 2-hydroxyglutaryl-CoA in the cytosol. MNXR108540_c, no gene assigned.
- (R)-2-hydroxyglutaryl-CoA <-> H2O + (E)-glutaconyl-CoA in the cytosol. MNXR116534_c, no gene assigned.
- H2O2 + (E)-glutaconyl-CoA <-> glutaryl-CoA + O2 in the cytosol. MNXR127547_c, no gene assigned.
- glutarate + acetyl-CoA <-> acetate + glutaryl-CoA in the cytosol. MNXR131431_c, no gene assigned.
- hydroxymethylene acetate <-> H(+) + acetate + formaldehyde in the cytosol. MNXR121012_c, no gene assigned.
- N-acetyl-D-glucosaminyl-N-acetyl-tunicaminyl-uracil + H2O <-> N-acetyl-D-glucosaminyl-tunicaminyl-uracil + acetate in the cytosol. MNXR121386_c, no gene assigned.
- uracil + O-acetyl-L-serine <-> H(+) + Isowillardiine + acetate in the cytosol. MNXR121953_c, no gene assigned.
- H(+) + H2O2 + acetate <-> H2O + O2 + acetaldehyde in the cytosol. MNXR122134_c, no gene assigned.
- (S)-4-hydroxy-2-oxopentanoate <-> pyruvate + acetaldehyde in the cytosol. MNXR116061_c, no gene assigned.
- 2 pyruvate <-> (L)-4-hydroxy-4-methyl-2-oxoglutarate in the cytosol. MNXR117334_c, no gene assigned.
- (S)-4-hydroxy-2-oxohexanoate <-> pyruvate + 1-propanal in the cytosol. MNXR117721_c, no gene assigned.
- sulfonopine + H2O + NADP(+) <-> H(+) + S-methyl-L-methionine + pyruvate + NADPH in the cytosol. MNXR118977_c, no gene assigned.
- dimethylsulfoniopropanoate-amine + CO2 <-> H(+) + S-methyl-L-methionine in the cytosol. MNXR122977_c, no gene assigned.
- 3-benzyl-3,6 -bis(cysteinyl)- 6-(hydroxymethyl)-diketopiperazine + 2 H2O <-> 3-benzyl-3,6 -dithio-6-(hydroxymethyl)-diketopiperazine + 2 NH4(+) + 2 pyruvate in the cytosol. MNXR119545_c, no gene assigned.
- 3-benzyl-3,6 -disulfide-6-(hydroxymethyl)-diketopiperazine + H2O2 <-> 3-benzyl-3,6 -dithio-6-(hydroxymethyl)-diketopiperazine + O2 in the cytosol. MNXR119546_c, no gene assigned.
- NH4(+) + a 2,4-dihydroxypteridine <-> H(+) + a 2-amino-4-hydroxypteridine + H2O in the cytosol. MNXR116166_c, no gene assigned.
- pyrazinamide + H2O <-> pyrazine-2-carboxylate + NH4(+) in the cytosol. MNXR116168_c, no gene assigned.
- 1-(4-hydroxy-2-methylpyrimid-5-ylmethyl)-3-(2-hydroxyethyl)-2-methylpyridinium + NH4(+) <-> H(+) + 1-(4-amino-2-methylpyrimid-5-ylmethyl)-3-(2-hydroxyethyl)-2-methylpyridinium + H2O in the cytosol. MNXR116170_c, no gene assigned.
- NH4(+) + 3,5-dihydro-4H-imidazol-4-one <-> H(+) + H2O + 4-aminoimidazole in the cytosol. MNXR116182_c, no gene assigned.
- CO2 + 4-aminoimidazole <-> 5-aminoimidazole-4-carboxylic acid in the cytosol. MNXR109088_c, no gene assigned.
- NH4(+) + N-formimidoylglycine <-> H(+) + 2 H2O + 4-aminoimidazole in the cytosol. MNXR126603_c, no gene assigned.
- NH4(+) + 3,4-dihydroxybenzoate <-> H(+) + H2O + 4-hydroxylaminobenzoate in the cytosol. MNXR116220_c, no gene assigned.
- H2O + 4-nitrobenzoic acid <-> O2 + 4-hydroxylaminobenzoate in the cytosol. MNXR117417_c, no gene assigned.
- NH4(+) + alpha-D-ribose 5-phosphate + ATP <-> H(+) + ADP + phosphate + 5-phospho-beta-D-ribosylaminium(1-) in the cytosol. MNXR116256_c, no gene assigned.
- NH4(+) + ATP + D-ribose 5-phosphate <-> H(+) + ADP + phosphate + 5-phospho-beta-D-ribosylaminium(1-) in the cytosol. MNXR143463_c, no gene assigned.
- NH4(+) + L-pipecolate <-> CPD-11620 + H2O in the cytosol. MNXR116505_c, no gene assigned.
- L-proline + NH4(+) <-> L-proline amide + H2O in the cytosol. MNXR116506_c, no gene assigned.
- NH4(+) + (R)-piperazine-2-carboxylate <-> H2O + CPD-11633 in the cytosol. MNXR116507_c, no gene assigned.
- ditrans,octacis-undecaprenyldiphospho-N-acetyl-(N-acetylglucosaminyl)muramoyl-L-alanyl-gamma-D-isoglutaminyl-N-(beta-D-asparatyl)-L-lysyl-D-alanyl-D-alanine + NH4(+) + ATP <-> H(+) + diphosphate + ditrans,octacis-undecaprenyldiphospho-N-acetyl-(N-acetylglucosaminyl)muramoyl-L-alanyl-gamma-D-isoglutaminyl-N-(beta-D-asparaginyl)-L-lysyl-D-alanyl-D-alanine + AMP in the cytosol. MNXR116863_c, no gene assigned.
- 2 ditrans,octacis-undecaprenyldiphospho-N-acetyl-(N-acetylglucosaminyl)muramoyl-L-alanyl-gamma-D-isoglutaminyl-N-(beta-D-asparaginyl)-L-lysyl-D-alanyl-D-alanine <-> 2 H(+) + a peptidoglycan dimer (E. faeciums) + di-trans,octa-cis-undecaprenyl diphosphate in the cytosol. MNXR143807_c, no gene assigned.
- a nascent peptidoglycan with (L-alanyl-gamma-D-glutamyl-meso-2,6-diaminopimeloyl-D-alanyl-D-alanine) pentapeptide <-> H(+) + a mature peptidoglycan with (L-alanyl-gamma-D-glutamyl-meso-2,6-diaminopimeloyl-D-alanyl-D-alanine) pentapeptide + di-trans,octa-cis-undecaprenyl diphosphate in the cytosol. MNXR120292_c, no gene assigned.
- a nascent peptidoglycan with (L-alanyl-gamma-D-glutamyl-meso-2,6-diaminopimeloyl-D-alanine) tetrapeptide <-> H(+) + a mature peptidoglycan with (L-alanyl-gamma-D-glutamyl-meso-2,6-diaminopimeloyl-D-alanine) tetrapeptide + di-trans,octa-cis-undecaprenyl diphosphate in the cytosol. MNXR120294_c, no gene assigned.
- a nascent peptidoglycan with (L-alanyl-gamma-D-glutamyl-meso-2,6-diaminopimelate) tripeptide <-> H(+) + a mature peptidoglycan with (L-alanyl-gamma-D-glutamyl-meso-2,6-diaminopimelate) tripeptide + di-trans,octa-cis-undecaprenyl diphosphate in the cytosol. MNXR120295_c, no gene assigned.
- a nascent peptidoglycan with L,D cross links (meso-diaminopimelate containing) <-> H(+) + a mature peptidoglycan with L,D cross-links (meso-diaminopimelate containing) + di-trans,octa-cis-undecaprenyl diphosphate in the cytosol. MNXR120297_c, no gene assigned.
- [(Chol-P-GalNAc)-(Chol-P-GalNAc)-(D-Ala-Rbo)-P-Glc-AATGal]n-PP-undecaprenol + a 1,2-diacyl-3-O-(alpha-D-glucopyranosyl)-sn-glycerol <-> H(+) + type IV lipoteichoic acid + di-trans,octa-cis-undecaprenyl diphosphate in the cytosol. MNXR121364_c, no gene assigned.
- lipid A-core 1-diphosphate(11-) + di-trans,octa-cis-undecaprenyl phosphate <-> di-trans,octa-cis-undecaprenyl diphosphate + lipid A-core in the cytosol. MNXR123254_c, no gene assigned.
- H(+) + all-trans-undecaprenyl phosphate + phosphate <-> H2O + di-trans,octa-cis-undecaprenyl diphosphate in the cytosol. MNXR134586_c, no gene assigned.
- 2 ditrans,octacis-undecaprenyldiphospho-N-acetyl-(N-acetylglucosaminyl)muramoyl-L-alanyl-gamma-D-isoglutaminyl-N-(beta-D-asparaginyl)-L-lysyl-D-alanine <-> 4 H(+) + a peptidoglycan dimer (tetrapeptide) + di-trans,octa-cis-undecaprenyl diphosphate in the cytosol. MNXR143805_c, no gene assigned.
- a peptidoglycan tetramer with L,D cross-links (L-lys-D-Asn-L-Lys) + 4 D-alanine + di-trans,octa-cis-undecaprenyl diphosphate <-> 3 H(+) + 2 a peptidoglycan dimer (tetrapeptide) + 3 H2O in the cytosol. MNXR143806_c, no gene assigned.
- polyisoprenyl-wall teichoic acid (B. subtilis W23) + H2O + N-acetylmuramoyl-L-alanyl-D-glutamyl-meso-2,6-diaminopimelyl-D-alanyl-D-alanine-diphosphoundecaprenyl-N-acetylglucosamine <-> 2 H(+) + a peptidoglycan-wall teichoic acid complex (B. subtilis W23) + di-trans,octa-cis-undecaprenyl diphosphate + di-trans,octa-cis-undecaprenyl phosphate in the cytosol. MNXR143996_c, no gene assigned.
- a polyisoprenyl-minor wall teichoic acid (B. subtilis 168) + H2O + N-acetylmuramoyl-L-alanyl-D-glutamyl-meso-2,6-diaminopimelyl-D-alanyl-D-alanine-diphosphoundecaprenyl-N-acetylglucosamine <-> 2 H(+) + a peptidoglycan-minor wall teichoic acid complex (B. subtilis 168) + di-trans,octa-cis-undecaprenyl diphosphate + di-trans,octa-cis-undecaprenyl phosphate in the cytosol. MNXR144000_c, no gene assigned.
- a polyisoprenyl-wall teichuronic acid (B. subtilis 168) + H2O + N-acetylmuramoyl-L-alanyl-D-glutamyl-meso-2,6-diaminopimelyl-D-alanyl-D-alanine-diphosphoundecaprenyl-N-acetylglucosamine <-> 2 H(+) + a peptidoglycan-teichuronic acid complex (B. subtilis 168) + di-trans,octa-cis-undecaprenyl diphosphate + di-trans,octa-cis-undecaprenyl phosphate in the cytosol. MNXR144001_c, no gene assigned.
- 2 H(+) + a peptidoglycan-major wall teichoic acid complex (B. subtilis 168) + di-trans,octa-cis-undecaprenyl diphosphate + di-trans,octa-cis-undecaprenyl phosphate <-> H2O + N-acetylmuramoyl-L-alanyl-D-glutamyl-meso-2,6-diaminopimelyl-D-alanyl-D-alanine-diphosphoundecaprenyl-N-acetylglucosamine + a polyisoprenyl-major wall teichoic acid (B. subtilis 168) in the cytosol. MNXR144170_c, no gene assigned.
- 7 H(+) + 2 all-trans-undecaprenyl diphosphate + two linked disacharide pentapeptide murein units (uncrosslinked, middle of chain) <-> 2 N-acetylmuramoyl-L-alanyl-D-glutamyl-meso-2,6-diaminopimelyl-D-alanyl-D-alanine-diphosphoundecaprenyl-N-acetylglucosamine in the cytosol. MNXR143252_c, no gene assigned.
- H(+) + Peptidoglycan subunit of Synechocystis sp. PCC8603 + all-trans-undecaprenyl diphosphate <-> N-acetylmuramoyl-L-alanyl-D-glutamyl-meso-2,6-diaminopimelyl-D-alanyl-D-alanine-diphosphoundecaprenyl-N-acetylglucosamine in the cytosol. MNXR143309_c, no gene assigned.
- H(+) + di-trans,octa-cis-undecaprenyl diphosphate + Peptidoglycan polymer (n subunits) <-> Peptidoglycan polymer (n-1 subunits) + N-acetylmuramoyl-L-alanyl-D-glutamyl-meso-2,6-diaminopimelyl-D-alanyl-D-alanine-diphosphoundecaprenyl-N-acetylglucosamine in the cytosol. MNXR144688_c, no gene assigned.
- H(+) + all-trans-undecaprenyl phosphate + glycerol teichoic acid (n=45), linked, unsubstituted <-> Peptidoglycan polymer (n-1 subunits) + Prenol-45n teichoic acid in the cytosol. MNXR136195_c, no gene assigned.
- Prenol-45n teichoic acid-glucose substituted + Peptidoglycan polymer (n-1 subunits) <-> H(+) + all-trans-undecaprenyl phosphate + glycerol teichoic acid (n=45), linked, glucose substituted in the cytosol. MNXR136196_c, no gene assigned.
- H(+) + all-trans-undecaprenyl phosphate + phosphate <-> H2O + all-trans-undecaprenyl diphosphate in the cytosol. MNXR105042_c, no gene assigned.
- beta-D-GlcNAc-(1->4)-Mur2Ac(oyl-L-Ala-gamma-D-Glu-L-Lys-D-Ala-D-Ala)-diphospho-di-trans,octa-cis-undecaprenol <-> H(+) + Peptidoglycan subunit of Thermotoga maritima + all-trans-undecaprenyl diphosphate in the cytosol. MNXR103148_c, no gene assigned.
- Undecaprenyl-diphosphate-O-antigene-20x + core oligosaccharide lipid A <-> H(+) + O-antigen-x20-core-oligosaccharide-lipid-A + all-trans-undecaprenyl diphosphate in the cytosol. MNXR106332_c, no gene assigned.
- H(+) + xanthan dimer + all-trans-undecaprenyl diphosphate <-> 2 beta-D-Man-(1->4)-beta-D-GlcA-(1->2)-alpha-D-Man-(1->3)-beta-D-Glc-(1->4)-alpha-D-Glc-1-diphospho-di-trans,octa-cis-undecaprenol in the cytosol. MNXR117160_c, no gene assigned.
- 4,6-CH3(COO-)C-D-Man-beta-(1->4)-GlcA-beta-(1->2)-D-Man-alpha-(1->3)-D-Glc-beta-(1->4)-D-Glc-alpha-1-diphospho-ditrans,octacis-undecaprenol + phosphate <-> beta-D-Man-(1->4)-beta-D-GlcA-(1->2)-alpha-D-Man-(1->3)-beta-D-Glc-(1->4)-alpha-D-Glc-1-diphospho-di-trans,octa-cis-undecaprenol + phosphoenolpyruvate in the cytosol. MNXR117489_c, no gene assigned.
- oxaloacetate + phosphate <-> hydrogencarbonate + phosphoenolpyruvate in the cytosol. MNXR116110_c, no gene assigned.
- pyrrole-2-carboxylate + H2O <-> 1H-pyrrole + hydrogencarbonate in the cytosol. MNXR113199_c, no gene assigned.
- CO2 + 1H-pyrrole <-> H(+) + pyrrole-2-carboxylate in the cytosol. MNXR113198_c, no gene assigned.
- 3,4-Dehydro-L-proline + O2 <-> H(+) + pyrrole-2-carboxylate + H2O2 in the cytosol. MNXR132748_c, no gene assigned.
- carboxyphosphate + ADP <-> ATP + hydrogencarbonate in the cytosol. MNXR114256_c, no gene assigned.
- (3S,4R)-3,4-dihydroxycyclohexa-1,5-diene-1,4-dicarboxylate + H2O + NAD(+) <-> H(+) + NADH + 3,4-dihydroxybenzoate + hydrogencarbonate in the cytosol. MNXR115818_c, no gene assigned.
- CO2 + 3,4-dihydroxybenzoate <-> H(+) + 3,4-dihydroxyphthalate(2-) in the cytosol. MNXR107101_c, no gene assigned.
- CO2 + H2O + 3,4-dihydroxybenzoate + NAD(+) <-> 2 H(+) + NADH + 4-hydroxyisophthalate + O2 in the cytosol. MNXR114495_c, no gene assigned.
- CO2 + H2O + 3,4-dihydroxybenzoate + NADP(+) <-> 2 H(+) + 4-hydroxyisophthalate + O2 + NADPH in the cytosol. MNXR114496_c, no gene assigned.
- 3-formyl-4-hydroxybenzoate + H2O + NAD(+) <-> 2 H(+) + NADH + 4-hydroxyisophthalate in the cytosol. MNXR120547_c, no gene assigned.
- H(+) + 3,4-dihydroxybenzoate + chloride <-> 1-carboxy-3-chloro-3,4-dihydroxycyclohexa-1,5-diene in the cytosol. MNXR116359_c, no gene assigned.
- diphosphate + 3,4-dihydroxybenzoate-adenylate <-> H(+) + 3,4-dihydroxybenzoate + ATP in the cytosol. MNXR116453_c, no gene assigned.
- H(+) + (2Z,4Z)-2-hydroxy-5-carboxymuconate-6-semialdehyde <-> 3,4-dihydroxybenzoate + O2 in the cytosol. MNXR116564_c, no gene assigned.
- H(+) + 3,4-dihydroxybenzoate + 2,4,6-trihydroxybenzene carboxylic acid <-> H2O + 2-(3,4-dihydroxybenzoyloxy)-4,6-dihydroxybenzoate in the cytosol. MNXR117612_c, no gene assigned.
- H(+) + 3-(4-methylpent-3-en-1-yl)pent-2-enedioyl-CoA + ADP + phosphate <-> cis-geranoyl-CoA(4-) + ATP + hydrogencarbonate in the cytosol. MNXR115913_c, no gene assigned.
- CoA + H2O + NAD(+) + (S)-methylmalonate semialdehyde <-> H(+) + NADH + hydrogencarbonate + propanoyl-CoA in the cytosol. MNXR116785_c, no gene assigned.
- 3-oxo-24-ethyl-cholest-4,24-dien-26-oyl-CoA + ATP + hydrogencarbonate <-> H(+) + 3-oxo-24-(isopropanoyl)-cholest-4,24-dien-26-oyl-CoA + ADP + phosphate in the cytosol. MNXR117748_c, no gene assigned.
- naphthalene + hydrogencarbonate <-> H2O + 2-naphthoic acid in the cytosol. MNXR119062_c, no gene assigned.
- hexacosanoyl-CoA + ATP + hydrogencarbonate <-> H(+) + 2-carboxyhexacosanoyl-CoA + ADP + phosphate in the cytosol. MNXR123572_c, no gene assigned.
- H(+) + methylmalonyl-CoA + ADP + phosphate <-> ATP + hydrogencarbonate + propanoyl-CoA in the cytosol. MNXR128062_c, no gene assigned.
- tetracosanoyl-CoA + ATP + hydrogencarbonate <-> H(+) + 2-carboxytetracosanoyl-CoA + ADP + phosphate in the cytosol. MNXR128063_c, no gene assigned.
- H(+) + ADP + phosphate + (E)-glutaconyl-CoA <-> (2E)-butenoyl-CoA + ATP + hydrogencarbonate in the cytosol. MNXR132460_c, no gene assigned.
- (3R)-hydroxybutanoyl-CoA <-> H2O + (2E)-butenoyl-CoA in the cytosol. MNXR107898_c, no gene assigned.
- (2E)-butenoyl-CoA <-> Cyclopropanecarboxyl-CoA in the cytosol. MNXR111414_c, no gene assigned.
- cyclopropanecarboxylic acid + CoA + ATP <-> ADP + Cyclopropanecarboxyl-CoA + phosphate in the cytosol. MNXR111413_c, no gene assigned.
- 4-hydroxybutanoyl-CoA <-> H2O + (2E)-butenoyl-CoA in the cytosol. MNXR114098_c, no gene assigned.
- CoA + O-(2E)-butenoyl-(R)-carnitine <-> (R)-carnitine + (2E)-butenoyl-CoA in the cytosol. MNXR128270_c, no gene assigned.
- (9Z)-tetradecenoyl-CoA + (R)-carnitine <-> CoA + O-(9Z)-tetradecenoyl-(R)-carnitine in the cytosol. MNXR128239_c, no gene assigned.
- (5Z)-tetradecenoyl-CoA + (R)-carnitine <-> CoA + O-(5Z)-tetradecenoyl-(R)-carnitine in the cytosol. MNXR128240_c, no gene assigned.
- CoA + O-(9Z)-octadecenoyl-(R)-carnitine <-> (R)-carnitine + (9Z)-octadecenoyl-CoA in the cytosol. MNXR128241_c, no gene assigned.
- CoA + O-4,8-dimethylnonanoyl-(R)-carnitine <-> (R)-carnitine + 4,8-dimethylnonanoyl-CoA in the cytosol. MNXR128242_c, no gene assigned.
- CoA + O-hexanoyl-(R)-carnitine <-> (R)-carnitine + hexanoyl-CoA in the cytosol. MNXR128257_c, no gene assigned.
- CoA + O-isobutanoyl-(R)-carnitine <-> (R)-carnitine + 2-methylpropanoyl-CoA in the cytosol. MNXR128258_c, no gene assigned.
- CoA + O-2-methylbutanoyl-(R)-carnitine <-> (R)-carnitine + 2-methylbutanoyl-CoA in the cytosol. MNXR128259_c, no gene assigned.
- CoA + O-3-oxobutanoyl-(R)-carnitine <-> acetoacetyl-CoA + (R)-carnitine in the cytosol. MNXR128260_c, no gene assigned.
- acetoacetyl-CoA + L-glutamate <-> 2-oxoglutarate + 3-aminobutanoyl-CoA in the cytosol. MNXR129169_c, no gene assigned.
- H(+) + CO2 + H2O + succinate + gibberellin A51-catabolite <-> 2-oxoglutarate + O2 + gibberellin A51 in the cytosol. MNXR120740_c, no gene assigned.
- validamine 7-phosphate + 2-oxoglutarate <-> L-glutamate + validone 7-phosphate in the cytosol. MNXR120878_c, no gene assigned.
- H(+) + diphosphate + AMP + N(3)-fumaramoyl-(S)-2,3-diaminopropanoate + L-glutamate <-> H2O + ATP + L-glutamine + N(3)-fumaroyl-(S)-2,3-diaminopropanoate in the cytosol. MNXR120556_c, no gene assigned.
- H(+) + diphosphate + AMP + N-(indol-3-ylacetyl)glutaminate <-> ATP + L-glutamine + (indol-3-yl)acetate in the cytosol. MNXR121648_c, no gene assigned.
- H(+) + siroamide + ADP + L-glutamate + phosphate <-> H2O + ATP + L-glutamine + sirohydrochlorin in the cytosol. MNXR122181_c, no gene assigned.
- H2O + L-alanyl-L-glutamine <-> L-alanine + L-glutamine in the cytosol. MNXR123345_c, no gene assigned.
- diphosphate + L-alanyl-adenylate <-> H(+) + ATP + L-alanine in the cytosol. MNXR120730_c, no gene assigned.
- H(+) + diphosphate + IAA-Ala + AMP <-> ATP + L-alanine + (indol-3-yl)acetate in the cytosol. MNXR121644_c, no gene assigned.
- IAA-Ala + H2O <-> L-alanine + (indol-3-yl)acetate in the cytosol. MNXR121650_c, no gene assigned.
- 3-(imidazol-5-yl)pyruvate + L-alanine <-> L-histidine + pyruvate in the cytosol. MNXR121958_c, no gene assigned.
- L-histidine + beta-alanine + ATP <-> H(+) + carnosine + ADP + phosphate in the cytosol. MNXR106848_c, no gene assigned.
- L-histidine + beta-alanine <-> carnosine + H2O in the cytosol. MNXR106849_c, no gene assigned.
- L-histidine + beta-alanine + ATP <-> H(+) + diphosphate + AMP + carnosine in the cytosol. MNXR132557_c, no gene assigned.
- L-histidine + 2 ATP + L-tryptophan <-> 2 H(+) + 2 diphosphate + 2 AMP + histidyltryptophanyldiketopiperazine in the cytosol. MNXR119869_c, no gene assigned.
- L-histidine + L-alanine <-> H2O + L-alanyl-L-histidine in the cytosol. MNXR123347_c, no gene assigned.
- L-histidine + ATP + L-alanine <-> H(+) + L-alanyl-L-histidine + ADP + phosphate in the cytosol. MNXR136135_c, no gene assigned.
- L-histidine + ATP + AMP 3'-end residue <-> H(+) + diphosphate + AMP + 3'-(L-histidyl)adenylyl group in the cytosol. MNXR125913_c, no gene assigned.
- L-histidine + glycine <-> H2O + Gly-His in the cytosol. MNXR129848_c, no gene assigned.
- L-histidine + L-alanine <-> Ala-His + H2O in the cytosol. MNXR129855_c, no gene assigned.
- L-histidine + succinate <-> N-Succinyl-L-histidine + H2O in the cytosol. MNXR133997_c, no gene assigned.
- L-histidine + S-adenosyl-L-methionine <-> H(+) + S-adenosyl-L-homocysteine + 1-methylhistidine zwitterion in the cytosol. MNXR141861_c, no gene assigned.
- 2-methyladenosine 5'-phosphate residue + S-adenosyl-L-homocysteine + 5'-deoxyadenosine + 2 [2Fe-2S](2+) + L-methionine <-> 2 S-adenosyl-L-methionine + AMP residue + 2 [2Fe-2S](1+) in the cytosol. MNXR127969_c, no gene assigned.
- UMP residue + S-adenosyl-L-methionine <-> H(+) + N(3)-methyluridine 5'-phosphate residue + S-adenosyl-L-homocysteine in the cytosol. MNXR127970_c, no gene assigned.
- S-adenosyl-L-methionine + CMP residue <-> H(+) + N(4)-methylcytidine 5'-phosphate residue + S-adenosyl-L-homocysteine in the cytosol. MNXR127971_c, no gene assigned.
- 5-carboxymethylaminomethyluridine 5'-phosphate residue + S-adenosyl-L-methionine <-> H(+) + 5-carboxymethylaminomethyl-2'-O-uridine 5'-phosphate residue + S-adenosyl-L-homocysteine in the cytosol. MNXR127976_c, no gene assigned.
- S-adenosyl-L-methionine + AMP residue <-> H(+) + 2'-O-methyladenosine 5'-phosphate residue + S-adenosyl-L-homocysteine in the cytosol. MNXR127985_c, no gene assigned.
- 5-(2-methoxy-2-oxoethyl)uridine 5'-phosphate residue + S-adenosyl-L-homocysteine <-> carboxymethyluridine 5'-phosphate residue + S-adenosyl-L-methionine in the cytosol. MNXR127986_c, no gene assigned.
- 3-demethylubiquinol + S-adenosyl-L-methionine <-> H(+) + S-adenosyl-L-homocysteine + a ubiquinol in the cytosol. MNXR128184_c, no gene assigned.
- cobalt(II)-factor IV + S-adenosyl-L-homocysteine <-> H(+) + S-adenosyl-L-methionine + cobalt(II)-factor III in the cytosol. MNXR128404_c, no gene assigned.
- S-adenosyl-L-methionine + 1,2-di-(9Z-octadecenoyl)-sn-glycero-3-phospho-N-methylethanolamine <-> H(+) + S-adenosyl-L-homocysteine + 1,2-di-(9Z-octadecenoyl)-sn-glycero-3-phospho-N,N-dimethylethanolamine in the cytosol. MNXR128448_c, no gene assigned.
- pseudouridine residue + S-adenosyl-L-methionine <-> H(+) + N(1)-methylpseudouridine 5'-phosphate residue + S-adenosyl-L-homocysteine in the cytosol. MNXR128556_c, no gene assigned.
- L-cysteine residue + S-adenosyl-L-methionine <-> H(+) + S-methyl-L-cysteine residue + S-adenosyl-L-homocysteine in the cytosol. MNXR128574_c, no gene assigned.
- L-cysteine residue + 6-O-methyl dGMP residue <-> S-methyl-L-cysteine residue + dGMP residue in the cytosol. MNXR126180_c, no gene assigned.
- S-adenosyl-L-methionine + GTP <-> S-adenosyl-L-homocysteine + 7-methyl-GTP in the cytosol. MNXR128595_c, no gene assigned.
- 2 S-adenosyl-L-methionine + L-arginine residue <-> H(+) + N(omega),N(omega)'-dimethyl-L-arginine residue + 2 S-adenosyl-L-homocysteine in the cytosol. MNXR128752_c, no gene assigned.
- N(omega)-methyl-L-arginine residue + S-adenosyl-L-methionine <-> N(omega),N(omega)'-dimethyl-L-arginine residue + S-adenosyl-L-homocysteine in the cytosol. MNXR128753_c, no gene assigned.
- N(5)-methyl-arginine residue + S-adenosyl-L-homocysteine <-> S-adenosyl-L-methionine + L-arginine residue in the cytosol. MNXR128754_c, no gene assigned.
- S-adenosyl-L-methionine + (3,5-dichloro-2,4,6-trihydroxyphenyl)hexan-1-one <-> H(+) + S-adenosyl-L-homocysteine + 1-(3,5-dichloro-2,6-dihydroxy-4-methoxyphenyl)hexan-1-one in the cytosol. MNXR128799_c, no gene assigned.
- S-adenosyl-L-methionine + ribonucleotide residue <-> H(+) + 2'-O-methylribonucleotide residue + S-adenosyl-L-homocysteine in the cytosol. MNXR128842_c, no gene assigned.
- S-adenosyl-L-methionine + CMP residue <-> H(+) + N(3)-methylcytidine 5'-phosphate residue + S-adenosyl-L-homocysteine in the cytosol. MNXR129173_c, no gene assigned.
- 3 S-adenosyl-L-methionine + L-lysine residue <-> 2 H(+) + 3 S-adenosyl-L-homocysteine + N(6),N(6),N(6)-trimethyl-L-lysine residue in the cytosol. MNXR129180_c, no gene assigned.
- (S)-reticuline + S-adenosyl-L-methionine <-> H(+) + (S)-tembetarine + S-adenosyl-L-homocysteine in the cytosol. MNXR129261_c, no gene assigned.
- S-adenosyl-L-methionine + (R)-tetrahydropapaverine <-> H(+) + (R)-N-methyltetrahydropapaverine + S-adenosyl-L-homocysteine in the cytosol. MNXR129265_c, no gene assigned.
- S-adenosyl-L-methionine + xanthogalenol <-> H(+) + S-adenosyl-L-homocysteine + 4'-O-methylxanthohumol in the cytosol. MNXR129275_c, no gene assigned.
- S-adenosyl-L-methionine + xanthohumol <-> H(+) + S-adenosyl-L-homocysteine + 4'-O-methylxanthohumol in the cytosol. MNXR129276_c, no gene assigned.
- S-adenosyl-L-methionine + 1H-imidazole <-> H(+) + S-adenosyl-L-homocysteine + 1-methyl-1H-imidazole in the cytosol. MNXR129386_c, no gene assigned.
- S-adenosyl-L-methionine + lanosterol <-> H(+) + eburicol + S-adenosyl-L-homocysteine in the cytosol. MNXR131227_c, no gene assigned.
- S-adenosyl-L-methionine + 2-methoxyphenol <-> H(+) + S-adenosyl-L-homocysteine + veratrole in the cytosol. MNXR131459_c, no gene assigned.
- S-adenosyl-L-methionine + (R)-norlaudanosoline <-> H(+) + S-adenosyl-L-homocysteine + 6-O-methylnorlaudanosolinium in the cytosol. MNXR131596_c, no gene assigned.
- 2 S-adenosyl-L-methionine + cholesta-5,24-dien-3beta-ol <-> 2 H(+) + 2 S-adenosyl-L-homocysteine + stigmasterol in the cytosol. MNXR132704_c, no gene assigned.
- S-adenosyl-L-methionine + [Ribulose-1,5-bisphosphate-carboxylase]-lysine <-> H(+) + S-adenosyl-L-homocysteine + [Ribulose-1,5-bisphosphate-carboxylase]-N6-methyl-L-lysine in the cytosol. MNXR132725_c, no gene assigned.
- S-adenosyl-L-methionine + desipramine <-> H(+) + S-adenosyl-L-homocysteine + imipramine in the cytosol. MNXR134158_c, no gene assigned.
- S-adenosyl-L-methionine + indole-3-pyruvate <-> H(+) + (S)-3-(indol-3-yl)-2-oxobutyric acid + S-adenosyl-L-homocysteine in the cytosol. MNXR134299_c, no gene assigned.
- S-adenosyl-L-methionine + dTDP-4-oxo-2,6-dideoxy-L-mannose <-> H(+) + S-adenosyl-L-homocysteine + dTDP-4-dehydro-3-methyl-2,6-dideoxy-beta-L-glucose in the cytosol. MNXR134643_c, no gene assigned.
- luteolin + S-adenosyl-L-methionine <-> H(+) + S-adenosyl-L-homocysteine + kaempferide(1-) in the cytosol. MNXR134747_c, no gene assigned.
- S-adenosyl-L-methionine + m7G(5')pppR-RNA <-> H(+) + m7G(5')pppRm-RNA (mRNA containing an 2'-O-methylpurine cap) + S-adenosyl-L-homocysteine in the cytosol. MNXR135278_c, no gene assigned.
- S-adenosyl-L-methionine + 2dmmq7 <-> H(+) + S-adenosyl-L-homocysteine + mql7 in the cytosol. MNXR135381_c, no gene assigned.
- S-adenosyl-L-methionine + Pyrrole-2-carboxyl-[pcp] <-> H(+) + S-adenosyl-L-homocysteine + 5-Methyl-pyrrole-2-carboxyl-[pcp] in the cytosol. MNXR135523_c, no gene assigned.
- S-adenosyl-L-methionine + beta-Keto-L-tyrosyl-[pcp] <-> H(+) + S-adenosyl-L-homocysteine + 3-Methyl-beta-keto-L-tyrosyl-[pcp] in the cytosol. MNXR135525_c, no gene assigned.
- S-adenosyl-L-methionine + 2dmmq7 <-> H(+) + S-adenosyl-L-homocysteine + a menaquinol in the cytosol. MNXR136585_c, no gene assigned.
- S-adenosyl-L-methionine + L-glutamine <-> H(+) + S-adenosyl-L-homocysteine + N(5)-methyl-L-glutamine zwitterion in the cytosol. MNXR137146_c, no gene assigned.
- S-adenosyl-L-methionine + 2-nonaprenyl-6-methoxy-1,4-benzoquinone <-> H(+) + S-adenosyl-L-homocysteine + 2-nonaprenyl-3-methyl-6-methoxy-1,4-benzoquinone in the cytosol. MNXR137176_c, no gene assigned.
- 2 S-adenosyl-L-methionine + cis-21-cis-37--C52oyl-ACP <-> 2 H(+) + alpha-meroacyl-1-ACP-2-cyclopropane-rings + 2 S-adenosyl-L-homocysteine in the cytosol. MNXR137485_c, no gene assigned.
- S-adenosyl-L-methionine + cis-21-cis-37--C52oyl-ACP <-> H(+) + alpha-meroacyl-3-ACP-2-cyclopropane-rings + S-adenosyl-L-homocysteine in the cytosol. MNXR137486_c, no gene assigned.
- S-adenosyl-L-methionine + keto-meroacid-3-ACP <-> H(+) + cis-cyclopropane-keto-meroacid-1-ACP + S-adenosyl-L-homocysteine in the cytosol. MNXR137487_c, no gene assigned.
- cis-37-C58oyl-ACP + S-adenosyl-L-methionine <-> H(+) + cis-cyclopropane-methoxy-meroacid-1-ACP + S-adenosyl-L-homocysteine in the cytosol. MNXR137488_c, no gene assigned.
- S-adenosyl-L-methionine + 19-keto-cis-39-C59oyl-ACP <-> H(+) + trans-cyclopropane-keto-meroacid-1-ACP + S-adenosyl-L-homocysteine in the cytosol. MNXR137489_c, no gene assigned.
- cis-37-C60oyl-ACP + S-adenosyl-L-methionine <-> H(+) + trans-cyclopropane-methoxy-meroacid-1-ACP + S-adenosyl-L-homocysteine in the cytosol. MNXR137490_c, no gene assigned.
- S-adenosyl-L-methionine + 19-keto-cis-41-C57oyl-ACP <-> H(+) + keto-meroacid-2-ACP + S-adenosyl-L-homocysteine in the cytosol. MNXR137521_c, no gene assigned.
- cis-41-C58oyl-ACP + S-adenosyl-L-methionine <-> H(+) + methoxy-meroacyl-ACP-2 + S-adenosyl-L-homocysteine in the cytosol. MNXR137522_c, no gene assigned.
- cis-19-cis-39-C56oyl-ACP + S-adenosyl-L-methionine + H2O <-> H(+) + S-adenosyl-L-homocysteine + cis-39-C57oyl-ACP in the cytosol. MNXR137523_c, no gene assigned.
- cis-19-cis-41-C56oyl-ACP + S-adenosyl-L-methionine + H2O <-> H(+) + S-adenosyl-L-homocysteine + cis-41-C57oyl-ACP in the cytosol. MNXR137524_c, no gene assigned.
- cis-19-cis-39-C58oyl-ACP + S-adenosyl-L-methionine + H2O <-> H(+) + cis-39-C59oyl-ACP + S-adenosyl-L-homocysteine in the cytosol. MNXR137527_c, no gene assigned.
- cis-39-C59oyl-ACP + NAD(+) <-> H(+) + NADH + 19-keto-cis-39-C59oyl-ACP in the cytosol. MNXR137528_c, no gene assigned.
- cis-19-cis-37-C56oyl-ACP + S-adenosyl-L-methionine + H2O <-> H(+) + cis-37-C57oyl-ACP + S-adenosyl-L-homocysteine in the cytosol. MNXR137532_c, no gene assigned.
- cis-37-C57oyl-ACP + S-adenosyl-L-methionine <-> H(+) + cis-37-C58oyl-ACP + S-adenosyl-L-homocysteine in the cytosol. MNXR137533_c, no gene assigned.
- S-adenosyl-L-methionine + cis-41-C57oyl-ACP <-> H(+) + cis-41-C58oyl-ACP + S-adenosyl-L-homocysteine in the cytosol. MNXR137534_c, no gene assigned.
- S-adenosyl-L-methionine + cis-39-C57oyl-ACP <-> H(+) + cis-39-C58oyl-ACP + S-adenosyl-L-homocysteine in the cytosol. MNXR137535_c, no gene assigned.
- cis-19-cis-37-C58oyl-ACP + S-adenosyl-L-methionine + H2O <-> H(+) + cis-37-C59oyl-ACP + S-adenosyl-L-homocysteine in the cytosol. MNXR137536_c, no gene assigned.
- cis-37-C59oyl-ACP + S-adenosyl-L-methionine <-> H(+) + cis-37-C60oyl-ACP + S-adenosyl-L-homocysteine in the cytosol. MNXR137537_c, no gene assigned.
- precorrin-4 + S-adenosyl-L-methionine <-> precorrin-5 + S-adenosyl-L-homocysteine in the cytosol. MNXR138686_c, no gene assigned.
- precorrin-3B + S-adenosyl-L-methionine <-> 3 H(+) + precorrin-4 + S-adenosyl-L-homocysteine in the cytosol. MNXR138687_c, no gene assigned.
- genistein + S-adenosyl-L-methionine <-> biochanin A + S-adenosyl-L-homocysteine in the cytosol. MNXR139150_c, no gene assigned.
- biochanin A + H2O <-> 2,5,7-trihydroxy-4'-methoxyisoflavanone in the cytosol. MNXR121821_c, no gene assigned.
- S-adenosyl-L-methionine + apigenin <-> H(+) + acacetin + S-adenosyl-L-homocysteine in the cytosol. MNXR139206_c, no gene assigned.
- S-adenosyl-L-methionine + 4-Demethylpremithramycinone <-> H(+) + S-adenosyl-L-homocysteine + Premithramycinone in the cytosol. MNXR139466_c, no gene assigned.
- S-adenosyl-L-methionine + 2-Polyprenyl-6-hydroxyphenol <-> H(+) + S-adenosyl-L-homocysteine + 2-Polyprenyl-6-methoxyphenol in the cytosol. MNXR139639_c, no gene assigned.
- S-adenosyl-L-methionine + 3-Polyprenyl-4,5-dihydroxybenzoate <-> H(+) + S-adenosyl-L-homocysteine + 3-Polyprenyl-4-hydroxy-5-methoxybenzoate in the cytosol. MNXR139641_c, no gene assigned.
- S-adenosyl-L-methionine + 2-Polyprenyl-6-methoxy-1,4-benzoquinone <-> H(+) + S-adenosyl-L-homocysteine + 2-Polyprenyl-3-methyl-6-methoxy-1,4-benzoquinone in the cytosol. MNXR139644_c, no gene assigned.
- dTDP-4-oxo-2,6-dideoxy-D-allose + S-adenosyl-L-methionine <-> H(+) + S-adenosyl-L-homocysteine + dTDP-3-methyl-4-oxo-2,6-dideoxy-D-glucose in the cytosol. MNXR139654_c, no gene assigned.
- 2 S-adenosyl-L-methionine + 4-amino-4-dedimethylamino-anhydrotetracycline <-> 2 H(+) + 2 S-adenosyl-L-homocysteine + anhydrotetracycline in the cytosol. MNXR139673_c, no gene assigned.
- 6-demethylmitomycin A + S-adenosyl-L-methionine <-> mitomycin A + S-adenosyl-L-homocysteine in the cytosol. MNXR139855_c, no gene assigned.
- S-adenosyl-L-methionine + 3'-O-demethyl-4'-N-demethyl-staurosporine <-> 2 H(+) + S-adenosyl-L-homocysteine + 3'-demethylstaurosporinium(1+) in the cytosol. MNXR140195_c, no gene assigned.
- N-demethyllincomycin + S-adenosyl-L-methionine <-> H(+) + S-adenosyl-L-homocysteine + lincomycin in the cytosol. MNXR140276_c, no gene assigned.
- precorrin-6B + S-adenosyl-L-methionine <-> H(+) + CO2 + S-adenosyl-L-homocysteine + precorrin-7 in the cytosol. MNXR140356_c, no gene assigned.
- S-adenosyl-L-methionine + isorhamnetin <-> H(+) + S-adenosyl-L-homocysteine + 3,3'-dimethylquercetin in the cytosol. MNXR140361_c, no gene assigned.
- S-adenosyl-L-methionine + 3',4',5,7-tetrahydroxy-3-methoxyflavone <-> H(+) + S-adenosyl-L-homocysteine + 3,3'-dimethylquercetin in the cytosol. MNXR140362_c, no gene assigned.
- S-adenosyl-L-methionine + isorhamnetin <-> H(+) + S-adenosyl-L-homocysteine + 3',4'-dimethylquercetin in the cytosol. MNXR140363_c, no gene assigned.
- S-adenosyl-L-methionine + kaempferide(1-) <-> H(+) + S-adenosyl-L-homocysteine + 3,4'-dimethylkaempferol in the cytosol. MNXR140364_c, no gene assigned.
- S-adenosyl-L-methionine + apigenin <-> H(+) + S-adenosyl-L-homocysteine + genkwanin in the cytosol. MNXR140468_c, no gene assigned.
- S-adenosyl-L-methionine + genkwanin <-> S-adenosyl-L-homocysteine + apigenin 7,4'-dimethyl ether in the cytosol. MNXR140481_c, no gene assigned.
- S-adenosyl-L-methionine + patuletin <-> H(+) + S-adenosyl-L-homocysteine + quercetagetin 3',6-dimethyl ether in the cytosol. MNXR140560_c, no gene assigned.
- trichosetin + S-adenosyl-L-methionine <-> H(+) + equisetin + S-adenosyl-L-homocysteine in the cytosol. MNXR140625_c, no gene assigned.
- S-adenosyl-L-methionine + desmethyl gadusol <-> H(+) + gadusol + S-adenosyl-L-homocysteine in the cytosol. MNXR140669_c, no gene assigned.
- S-adenosyl-L-methionine + 3-(all-trans-nonaprenyl)benzene-1,2-diol <-> H(+) + S-adenosyl-L-homocysteine + 2-nonaprenyl-6-methoxyphenol in the cytosol. MNXR142497_c, no gene assigned.
- S-adenosyl-L-methionine + (S)-nororientaline <-> H(+) + (S)-reticuline + S-adenosyl-L-homocysteine in the cytosol. MNXR143552_c, no gene assigned.
- (S)-reticuline <-> (R)-reticuline in the cytosol. MNXR120668_c, no gene assigned.
- S-adenosyl-L-methionine + 6-O-methylnorlaudanosolinium <-> H(+) + S-adenosyl-L-homocysteine + (S)-nororientaline in the cytosol. MNXR143553_c, no gene assigned.